One subsystem of blankName (saracardoso/Metabolic_Models), a genome-scale metabolic model of Homo sapiens: 7 reactions and 18 genes.

- acetoacetate + ATP + CoA -> acetoacetyl-CoA + AMP + PPi in the cytosol. MAR01436 (EC 6.2.1.16), encoded by AACS. PMID 4073493.
- acetoacetyl-CoA + CoA <-> 2 acetyl-CoA in the cytosol. MAR01434 (EC 2.3.1.9), encoded by ACAT2. PMID 10064897, 10806397, 1121274, 11330060, 15733928, 1679347, 16927236, 17236799, 1735445, 1979337, 3194209, 6131897, 6378901, 7911016, 8241273.
- butyryl-CoA + FAD -> crotonyl-CoA + FADH2 in the mitochondria. MAR03163 (EC 1.3.99.3), encoded by ACAD10 or ACADM or ACADS or ACAD8 or ACAD9 or ACADSB or ACAD11. PMID 13295225, 3597357. Closed in the default model.
- (R)-3-hydroxybutanoyl-CoA <-> crotonyl-CoA + H2O in the mitochondria. MAR07709 (EC 4.2.1.55), encoded by ECHDC2.
- (R)-3-hydroxybutanoate + NAD+ <-> acetoacetate + H+ + NADH in the mitochondria. MAR04461 (EC 1.1.1.30), encoded by BDH1 or BDH2. PMID 1639787, 3355176, 3705199, 475768, 719045, 7686368, 8608144, 8679568.
- acetoacetyl-CoA + acetyl-CoA + H2O -> CoA + H+ + HMG-CoA in the peroxisome. MAR04604 (EC 2.3.3.10), encoded by HMGCS1. PMID 11087424, 11108725, 1358203, 7893153.
- 2-hydroxybutyrate + NAD+ <-> 2-oxobutyrate + H+ + NADH in the cytosol. MAR05351 (EC 1.1.1.27), encoded by LDHB or UEVLD or LDHC or LDHAL6A or LDHAL6B.

Genes: ACAT2, AACS, ACAD10, ACADM, ACADS, ACAD8, ACAD9, ACADSB, ACAD11, BDH1, BDH2, HMGCS1, LDHB, UEVLD, LDHC, LDHAL6A, LDHAL6B, ECHDC2

Subsystem: Butanoate metabolism